Fatty acid activation in Saccharomyces cerevisiae S288C
Subsystem of Results_151015_negative_control_0.25_iMM904_NADcorrected_1127_FTHFLm (tlawrence3/Tasmanian-Devil), a genome-scale metabolic model of Saccharomyces cerevisiae S288C. It holds 4 reactions and 3 genes.
The model file names no subsystems; reactions are grouped by the subsystem or pathway that their identifiers have in BiGG, VMH, KEGG or MetaCyc, so a group may be only a fragment of its pathway.

1. Fatty acid  CoA ligase  hexadecanoate, EC 6.2.1.3
   ATP + Coenzyme_A + Hexadecanoate n C160 <=> AMP + Palmitoyl CoA n C160CoA + Diphosphate  (cytosol)
   Genes: FAA1 or FAA3 or FAA4

2. Fatty acid  CoA ligase  hexadecenoate
   ATP + Coenzyme_A + Hexadecenoate n C161 <=> AMP + Hexadecenoyl CoA n C161CoA + Diphosphate  (cytosol)
   Genes: FAA1 or FAA3 or FAA4

3. Fatty acid  CoA ligase  octadecanoate, EC 6.2.1.3
   ATP + Coenzyme_A + octadecanoate n C180 <=> AMP + Diphosphate + Stearoyl CoA n C180CoA  (cytosol)
   Genes: FAA1 or FAA3 or FAA4

4. Fatty acid  CoA ligase  octadecenoate
   ATP + Coenzyme_A + octadecenoate n C181 <=> AMP + Octadecenoyl CoA n C181CoA + Diphosphate  (cytosol)
   Genes: FAA1 or FAA3 or FAA4